One subsystem of Path2Models BMID000000140700, a genome-scale metabolic model of Burkholderia pseudomallei (strain K96243): 9 reactions and 22 genes.
The model assigns no subsystems; reactions are grouped by the KEGG pathway of their KEGG reaction, so a group may be only a fragment of its pathway. Arrows are two-way because the pipeline did not curate directions.

1. Homogentisate:oxygen 1,2-oxidoreductase (decyclizing), EC 1.13.11.5
   H(+) + 4-maleylacetoacetate <-> homogentisate + dioxygen  (intracellular)
   Genes: BPSL2739 or MetaCyc_GJNI_2812_MONOMER
   KEGG R02519

2. Phenylacetaldehyde:NAD+ oxidoreductase, EC 1.2.1.39, 1.2.1.5
   H2O + phenylacetaldehyde + NAD(+) <-> 2 H(+) + NADH(2-) + phenylacetate  (intracellular)
   Genes: BPSL0051 or BPSS0868 or MetaCyc_GJNI_4423_MONOMER or MetaCyc_GJNI_51_MONOMER
   KEGG R02536

3. 2-phenylacetamide amidohydrolase, EC 3.5.1.4
   H(+) + H2O + 2-phenylacetamide <-> H(+) + NH4(+) + phenylacetate  (intracellular)
   Genes: BPSL1183 or BPSS0911 or BPSS2307
   KEGG R02540

4. phenylacetonitrile aminohydrolase, EC 3.5.5.1
   2 H2O + phenylacetonitrile <-> NH4(+) + phenylacetate  (intracellular)
   Genes: BPSL2837
   KEGG R07855

5. R05551, EC 3.5.1.4, 3.5.1.49
   H2O + acrylamide <-> acrylate + NH4(+)  (intracellular)
   Genes: BPSL1183 or BPSS0911 or BPSS2307 or MetaCyc_GJNI_3385_MONOMER or MetaCyc_GJNI_4466_MONOMER or MetaCyc_GJNI_5892_MONOMER or MetaCyc_GJNI_1202_MONOMER or MetaCyc_GJNI_2602_MONOMER
   KEGG R05551

6. Acrylonitrile aminohydrolase, EC 3.5.5.1, 3.5.5.5, 3.5.5.7
   H(+) + 2 H2O + acrylonitrile <-> H(+) + acrylate + NH4(+)  (intracellular)
   KEGG R05358

7. 4-Maleylacetoacetate cis-trans-isomerase, EC 5.2.1.2
   4-maleylacetoacetate <-> 4-fumarylacetoacetate(2-)  (intracellular)
   Genes: MetaCyc_GJNI_522_MONOMER
   KEGG R03181

8. 4-fumarylacetoacetate fumarylhydrolase, EC 3.7.1.2
   H2O + 4-fumarylacetoacetate(2-) <-> H(+) + acetoacetate + fumarate(2-)  (intracellular)
   Genes: BPSL0390 or BPSL2738 or MetaCyc_GJNI_4244_MONOMER or MetaCyc_GJNI_4245_MONOMER or MetaCyc_GJNI_4346_MONOMER or MetaCyc_GJNI_397_MONOMER
   KEGG R01364

9. acrylamide hydro-lyase, EC 4.2.1.66, 4.2.1.84
   H2O + acrylonitrile <-> acrylamide  (intracellular)
   KEGG R05379

Subsystem: Styrene degradation